Transport, periplasmatic in Escherichia coli P0302308 5 (part 4 of 6)
Subsystem of AGORA2 Escherichia coli P0302308 5, a genome-scale metabolic model of Escherichia coli P0302308 5, version 2.01. It holds 1140 reactions.

- Glycyl-L-asparagine [extracellular space] <-> Glycyl-L-asparagine [periplasm]. Glycyl-L-asparagine diffusion extracellular to periplasm, no gene assigned.
- ATP [cytosol] + Glycyl-L-asparagine [periplasm] + H2O [cytosol] -> ADP [cytosol] + Glycyl-L-asparagine [cytosol] + H+ [cytosol] + phosphate [cytosol]. Glycyl-L-asparagine transport via ABC system, periplasmatic, no gene assigned.
- Glycyl-L-aspartate [extracellular space] <-> Glycyl-L-aspartate [periplasm]. Glycyl-L-aspartate diffusion extracellular to periplasm, no gene assigned.
- ATP [cytosol] + Glycyl-L-aspartate [periplasm] + H2O [cytosol] -> ADP [cytosol] + Glycyl-L-aspartate [cytosol] + H+ [cytosol] + phosphate [cytosol]. Glycyl-L-aspartate transport via ABC system, periplasmatic, no gene assigned.
- glycine betaine [extracellular space] <-> glycine betaine [periplasm]. glycine betaine diffusion extracellular to periplasm, no gene assigned.
- ATP [cytosol] + glycine betaine [periplasm] + H2O [cytosol] -> ADP [cytosol] + glycine betaine [cytosol] + H+ [cytosol] + phosphate [cytosol]. Glycine betaine transport via ABC system, periplasmatic, no gene assigned.
- glycine betaine [periplasm] + H+ [periplasm] <-> glycine betaine [cytosol] + H+ [cytosol]. Glycine betaine transport via proton symport, reversible, periplasmatic, no gene assigned.
- Glycerol 3-phosphate [extracellular space] <-> Glycerol 3-phosphate [periplasm]. Glycerol 3-phosphate diffusion extracellular to periplasm, no gene assigned.
- ATP [cytosol] + Glycerol 3-phosphate [periplasm] + H2O [cytosol] -> ADP [cytosol] + Glycerol 3-phosphate [cytosol] + H+ [cytosol] + phosphate [cytosol]. sn-Glycerol 3-phosphate transport via ABC system, periplasmatic (EC 3.6.3.20), no gene assigned.
- Glycerol 3-phosphate [periplasm] + H+ [periplasm] -> Glycerol 3-phosphate [cytosol] + H+ [cytosol]. glycerol-3-phosphate transport in via proton symport irreversible, periplasmatic, no gene assigned.
- glycolate [extracellular space] <-> glycolate [periplasm]. glycolate diffusion extracellular to periplasm, no gene assigned.
- glycolate [periplasm] + H+ [periplasm] <-> glycolate [cytosol] + H+ [cytosol]. glycolate transport via proton symport, reversible, periplasmatic, no gene assigned.
- Gly-Cys [extracellular space] <-> Gly-Cys [periplasm]. Gly-Cys diffusion extracellular to periplasm, no gene assigned.
- ATP [cytosol] + Gly-Cys [periplasm] + H2O [cytosol] -> ADP [cytosol] + Gly-Cys [cytosol] + H+ [cytosol] + phosphate [cytosol]. Gly-Cys ABC transporter, periplasmatic, no gene assigned.
- Glycerol [extracellular space] <-> Glycerol [periplasm]. Glycerol diffusion extracellular to periplasm, no gene assigned.
- Glycerol [cytosol] <-> Glycerol [periplasm]. Glycerol Transport via Channel, periplasmatic, no gene assigned.
- Glycyl-L-glutamine [extracellular space] <-> Glycyl-L-glutamine [periplasm]. Glycyl-L-glutamine diffusion extracellular to periplasm, no gene assigned.
- ATP [cytosol] + Glycyl-L-glutamine [periplasm] + H2O [cytosol] -> ADP [cytosol] + Glycyl-L-glutamine [cytosol] + H+ [cytosol] + phosphate [cytosol]. Glycyl-L-glutamine transport via ABC system, periplasmatic, no gene assigned.
- Glycyl-L-glutamate [extracellular space] <-> Glycyl-L-glutamate [periplasm]. Glycyl-L-glutamate diffusion extracellular to periplasm, no gene assigned.
- ATP [cytosol] + Glycyl-L-glutamate [periplasm] + H2O [cytosol] -> ADP [cytosol] + Glycyl-L-glutamate [cytosol] + H+ [cytosol] + phosphate [cytosol]. Glycyl-L-glutamate transport via ABC system, periplasmatic, no gene assigned.
- Glycylleucine [extracellular space] <-> Glycylleucine [periplasm]. Glycylleucine diffusion extracellular to periplasm, no gene assigned.
- Glycylleucine [periplasm] + H+ [periplasm] -> Glycylleucine [cytosol] + H+ [cytosol]. Transport of Glycylleucine by the Apical Pept1 Amino Acid Transporters, periplasmatic, no gene assigned.
- Glycyl-L-methionine [extracellular space] <-> Glycyl-L-methionine [periplasm]. Glycyl-L-methionine diffusion extracellular to periplasm, no gene assigned.
- ATP [cytosol] + Glycyl-L-methionine [periplasm] + H2O [cytosol] -> ADP [cytosol] + Glycyl-L-methionine [cytosol] + H+ [cytosol] + phosphate [cytosol]. Glycyl-L-methionine transport via ABC system, periplasmatic, no gene assigned.
- Glycylphenylalanine [extracellular space] <-> Glycylphenylalanine [periplasm]. Glycylphenylalanine diffusion extracellular to periplasm, no gene assigned.
- ATP [cytosol] + Glycylphenylalanine [periplasm] + H2O [cytosol] -> ADP [cytosol] + Glycylphenylalanine [cytosol] + H+ [cytosol] + phosphate [cytosol]. Glycyl-L-phenylalanine transport via ABC system, periplasmatic, no gene assigned.
- Glycylproline [extracellular space] <-> Glycylproline [periplasm]. Glycylproline diffusion extracellular to periplasm, no gene assigned.
- ATP [cytosol] + Glycylproline [periplasm] + H2O [cytosol] -> ADP [cytosol] + Glycylproline [cytosol] + H+ [cytosol] + phosphate [cytosol]. Glycyl-L-proline transport via ABC system, periplasmatic, no gene assigned.
- Glycyl-L-tyrosine [extracellular space] <-> Glycyl-L-tyrosine [periplasm]. Glycyl-L-tyrosine diffusion extracellular to periplasm, no gene assigned.
- ATP [cytosol] + Glycyl-L-tyrosine [periplasm] + H2O [cytosol] -> ADP [cytosol] + Glycyl-L-tyrosine [cytosol] + H+ [cytosol] + phosphate [cytosol]. Glycyl-L-tyrosine transport via ABC system, periplasmatic, no gene assigned.
- Glycine [extracellular space] <-> Glycine [periplasm]. Glycine diffusion extracellular to periplasm, no gene assigned.
- Glycine [periplasm] + H+ [periplasm] <-> Glycine [cytosol] + H+ [cytosol]. Glycine Reversible Transport via Proton Symport, periplasmatic, no gene assigned.
- Gemfibrozil 1-O-Beta-Glucuronide [extracellular space] <-> Gemfibrozil 1-O-Beta-Glucuronide [periplasm]. Gemfibrozil 1-O-Beta-Glucuronide diffusion extracellular to periplasm, no gene assigned.
- Gemfibrozil 1-O-Beta-Glucuronide [periplasm] + H+ [periplasm] -> Gemfibrozil 1-O-Beta-Glucuronide [cytosol] + H+ [cytosol]. Glucuronate transport in via proton symport Gemfibrozil 1-O-Beta-Glucuronide, periplasmatic, no gene assigned.
- M3 Glucuronide [extracellular space] <-> M3 Glucuronide [periplasm]. M3 Glucuronide diffusion extracellular to periplasm, no gene assigned.
- M3 Glucuronide [periplasm] + H+ [periplasm] -> M3 Glucuronide [cytosol] + H+ [cytosol]. Glucuronate transport in via proton symport M3 Glucuronide, periplasmatic, no gene assigned.
- Gemfibrozil M3 (Benzoic Acid Metabolite) [cytosol] -> Gemfibrozil M3 (Benzoic Acid Metabolite) [periplasm]. beta-glucuronidase reaction product export Gemfibrozil M3 (Benzoic Acid Metabolite), periplasmatic, no gene assigned.
- Gemfibrozil M3 (Benzoic Acid Metabolite) [extracellular space] <-> Gemfibrozil M3 (Benzoic Acid Metabolite) [periplasm]. Gemfibrozil M3 (Benzoic Acid Metabolite) diffusion extracellular to periplasm, no gene assigned.
- M2 Glucuronide [extracellular space] <-> M2 Glucuronide [periplasm]. M2 Glucuronide diffusion extracellular to periplasm, no gene assigned.
- M2 Glucuronide [periplasm] + H+ [periplasm] -> M2 Glucuronide [cytosol] + H+ [cytosol]. Glucuronate transport in via proton symport M2 Glucuronide, periplasmatic, no gene assigned.
- Gemfibrozil M2 (Benzyl Alcohol Metabolite) [cytosol] -> Gemfibrozil M2 (Benzyl Alcohol Metabolite) [periplasm]. beta-glucuronidase reaction product export Gemfibrozil M2 (Benzyl Alcohol Metabolite), periplasmatic, no gene assigned.
- Gemfibrozil M2 (Benzyl Alcohol Metabolite) [extracellular space] <-> Gemfibrozil M2 (Benzyl Alcohol Metabolite) [periplasm]. Gemfibrozil M2 (Benzyl Alcohol Metabolite) diffusion extracellular to periplasm, no gene assigned.
- M1 Glucuronide [extracellular space] <-> M1 Glucuronide [periplasm]. M1 Glucuronide diffusion extracellular to periplasm, no gene assigned.
- M1 Glucuronide [periplasm] + H+ [periplasm] -> M1 Glucuronide [cytosol] + H+ [cytosol]. Glucuronate transport in via proton symport M1 Glucuronide, periplasmatic, no gene assigned.
- Gemfibrozil M1 (4-Ring Hydroxylated Metabolite) [cytosol] -> Gemfibrozil M1 (4-Ring Hydroxylated Metabolite) [periplasm]. beta-glucuronidase reaction product export Gemfibrozil M1 (4-Ring Hydroxylated Metabolite), periplasmatic, no gene assigned.
- Gemfibrozil M1 (4-Ring Hydroxylated Metabolite) [extracellular space] <-> Gemfibrozil M1 (4-Ring Hydroxylated Metabolite) [periplasm]. Gemfibrozil M1 (4-Ring Hydroxylated Metabolite) diffusion extracellular to periplasm, no gene assigned.
- Gemfibrozil [cytosol] -> Gemfibrozil [periplasm]. beta-glucuronidase reaction product export Gemfibrozil, periplasmatic, no gene assigned.
- Gemfibrozil [extracellular space] <-> Gemfibrozil [periplasm]. Gemfibrozil diffusion extracellular to periplasm, no gene assigned.
- Guanosine [extracellular space] <-> Guanosine [periplasm]. Guanosine diffusion extracellular to periplasm, no gene assigned.
- Guanosine [periplasm] + H+ [periplasm] <-> Guanosine [cytosol] + H+ [cytosol]. Guanosine Transport in via Proton Symport Reversible, periplasmatic, no gene assigned.
- glucuronide-thiomethyl-acetaminophen conjugate [extracellular space] <-> glucuronide-thiomethyl-acetaminophen conjugate [periplasm]. glucuronide-thiomethyl-acetaminophen conjugate diffusion extracellular to periplasm, no gene assigned.
- glucuronide-thiomethyl-acetaminophen conjugate [periplasm] + H+ [periplasm] -> glucuronide-thiomethyl-acetaminophen conjugate [cytosol] + H+ [cytosol]. Glucuronate transport in via proton symport glucuronide-thiomethyl-acetaminophen conjugate, periplasmatic, no gene assigned.
- H2O [extracellular space] <-> H2O [periplasm]. Water diffusion extracellular to periplasm, no gene assigned.
- H2O [periplasm] <-> H2O [cytosol]. H2O Transport via Diffusion, periplasmatic, no gene assigned.
- Hydrogen [cytosol] <-> Hydrogen [periplasm]. hydrogen transport, periplasmatic, no gene assigned.
- Hydrogen [extracellular space] <-> Hydrogen [periplasm]. Hydrogen diffusion extracellular to periplasm, no gene assigned.
- Hexadecanoate (n-C16:0) [extracellular space] <-> Hexadecanoate (n-C16:0) [periplasm]. Hexadecanoate (n-C16:0) diffusion extracellular to periplasm, no gene assigned.
- H+ [periplasm] + Hexadecanoate (n-C16:0) [periplasm] -> H+ [cytosol] + Hexadecanoate (n-C16:0) [cytosol]. Hexadecanoate transport via proton symport, periplasmatic, no gene assigned.
- hexanesulfonate [extracellular space] <-> hexanesulfonate [periplasm]. hexanesulfonate diffusion extracellular to periplasm, no gene assigned.
- ATP [cytosol] + H2O [cytosol] + hexanesulfonate [periplasm] -> ADP [cytosol] + H+ [cytosol] + hexanesulfonate [cytosol] + phosphate [cytosol]. hexanesulfonate transport via ABC system, periplasmatic, no gene assigned.
- ATP [cytosol] + H2O [cytosol] + Hg2+ [cytosol] -> ADP [cytosol] + H+ [cytosol] + Hg2+ [periplasm] + phosphate [cytosol]. Mercury (Hg+2) ABC transporter, periplasmatic, no gene assigned.
- Hg2+ [extracellular space] <-> Hg2+ [periplasm]. Hg2+ diffusion extracellular to periplasm, no gene assigned.
- L-histidine [extracellular space] <-> L-histidine [periplasm]. L-histidine diffusion extracellular to periplasm, no gene assigned.
- L-histidine [cytosol] <-> L-histidine [periplasm]. Transport of L-Histidine by Y+ Transporter, periplasmatic, no gene assigned.
- ATP [cytosol] + H2O [cytosol] + L-histidine [periplasm] -> ADP [cytosol] + H+ [cytosol] + L-histidine [cytosol] + phosphate [cytosol]. L-histidine transport via ABC system, periplasmatic (EC 3.6.3.21), no gene assigned.
- H+ [periplasm] + L-histidine [periplasm] -> H+ [cytosol] + L-histidine [cytosol]. L histidine transport in via proton symport, periplasmatic, no gene assigned.
- Hesperetin 3,7-Diglucuronide [extracellular space] <-> Hesperetin 3,7-Diglucuronide [periplasm]. Hesperetin 3,7-Diglucuronide diffusion extracellular to periplasm, no gene assigned.
- H+ [periplasm] + Hesperetin 3,7-Diglucuronide [periplasm] -> H+ [cytosol] + Hesperetin 3,7-Diglucuronide [cytosol]. Glucuronate transport in via proton symport Hesperetin 3 7-Diglucuronide, periplasmatic, no gene assigned.
- Hesperetin 3-O-Glucuronide 7-Sulfate [extracellular space] <-> Hesperetin 3-O-Glucuronide 7-Sulfate [periplasm]. Hesperetin 3-O-Glucuronide 7-Sulfate diffusion extracellular to periplasm, no gene assigned.
- H+ [periplasm] + Hesperetin 3-O-Glucuronide 7-Sulfate [periplasm] -> H+ [cytosol] + Hesperetin 3-O-Glucuronide 7-Sulfate [cytosol]. Glucuronate transport in via proton symport Hesperetin 3-O-Glucuronide 7-Sulfate, periplasmatic, no gene assigned.
- Hesperetin 3-O-Glucuronide (Aglycone Of Hesperidin) [extracellular space] <-> Hesperetin 3-O-Glucuronide (Aglycone Of Hesperidin) [periplasm]. Hesperetin 3-O-Glucuronide (Aglycone Of Hesperidin) diffusion extracellular to periplasm, no gene assigned.
- H+ [periplasm] + Hesperetin 3-O-Glucuronide (Aglycone Of Hesperidin) [periplasm] -> H+ [cytosol] + Hesperetin 3-O-Glucuronide (Aglycone Of Hesperidin) [cytosol]. Glucuronate transport in via proton symport Hesperetin 3-O-Glucuronide (Aglycone Of Hesperidin), periplasmatic, no gene assigned.
- Hesperetin 3-O-Glucuronide (Aglycone Of Hesperidin) [cytosol] -> Hesperetin 3-O-Glucuronide (Aglycone Of Hesperidin) [periplasm]. beta-glucuronidase reaction product export Hesperetin 3-O-Glucuronide (Aglycone Of Hesperidin), periplasmatic, no gene assigned.
- Hesperetin 3-O-Sulfate [cytosol] -> Hesperetin 3-O-Sulfate [periplasm]. beta-glucuronidase reaction product export Hesperetin 3-O-Sulfate, periplasmatic, no gene assigned.
- Hesperetin 3-O-Sulfate [extracellular space] <-> Hesperetin 3-O-Sulfate [periplasm]. Hesperetin 3-O-Sulfate diffusion extracellular to periplasm, no gene assigned.
- Hesperetin 7-O-Glucuronide 3-Sulfate [extracellular space] <-> Hesperetin 7-O-Glucuronide 3-Sulfate [periplasm]. Hesperetin 7-O-Glucuronide 3-Sulfate diffusion extracellular to periplasm, no gene assigned.
- H+ [periplasm] + Hesperetin 7-O-Glucuronide 3-Sulfate [periplasm] -> H+ [cytosol] + Hesperetin 7-O-Glucuronide 3-Sulfate [cytosol]. Glucuronate transport in via proton symport Hesperetin 7-O-Glucuronide 3-Sulfate, periplasmatic, no gene assigned.
- Hesperetin 7-O-Glucuronide (Aglycone Of Hesperidin) [extracellular space] <-> Hesperetin 7-O-Glucuronide (Aglycone Of Hesperidin) [periplasm]. Hesperetin 7-O-Glucuronide (Aglycone Of Hesperidin) diffusion extracellular to periplasm, no gene assigned.
- H+ [periplasm] + Hesperetin 7-O-Glucuronide (Aglycone Of Hesperidin) [periplasm] -> H+ [cytosol] + Hesperetin 7-O-Glucuronide (Aglycone Of Hesperidin) [cytosol]. Glucuronate transport in via proton symport Hesperetin 7-O-Glucuronide (Aglycone Of Hesperidin), periplasmatic, no gene assigned.
- Hesperetin 7-O-Glucuronide (Aglycone Of Hesperidin) [cytosol] -> Hesperetin 7-O-Glucuronide (Aglycone Of Hesperidin) [periplasm]. beta-glucuronidase reaction product export Hesperetin 7-O-Glucuronide (Aglycone Of Hesperidin), periplasmatic, no gene assigned.
- Hesperetin 7-O-Sulfate [cytosol] -> Hesperetin 7-O-Sulfate [periplasm]. beta-glucuronidase reaction product export Hesperetin 7-O-Sulfate, periplasmatic, no gene assigned.
- Hesperetin 7-O-Sulfate [extracellular space] <-> Hesperetin 7-O-Sulfate [periplasm]. Hesperetin 7-O-Sulfate diffusion extracellular to periplasm, no gene assigned.
- Hesperetin [cytosol] -> Hesperetin [periplasm]. beta-glucuronidase reaction product export Hesperetin, periplasmatic, no gene assigned.
- Hesperetin [extracellular space] <-> Hesperetin [periplasm]. Hesperetin diffusion extracellular to periplasm, no gene assigned.
- Hypoxanthine [extracellular space] <-> Hypoxanthine [periplasm]. Hypoxanthine diffusion extracellular to periplasm, no gene assigned.
- Hypoxanthine [periplasm] -> Hypoxanthine [cytosol]. Hypoxanthine transport irreversible, periplasmatic, no gene assigned.
- H+ [extracellular space] <-> H+ [periplasm]. proton diffusion extracellular to periplasm, no gene assigned.
- ibuprofen acyl glucuronide [extracellular space] <-> ibuprofen acyl glucuronide [periplasm]. ibuprofen acyl glucuronide diffusion extracellular to periplasm, no gene assigned.
- H+ [periplasm] + ibuprofen acyl glucuronide [periplasm] -> H+ [cytosol] + ibuprofen acyl glucuronide [cytosol]. Glucuronate transport in via proton symport ibuprofen acyl glucuronide, periplasmatic, no gene assigned.
- ibuprofen-S [cytosol] -> ibuprofen-S [periplasm]. beta-glucuronidase reaction product export ibuprofen-S, periplasmatic, no gene assigned.
- ibuprofen-S [extracellular space] <-> ibuprofen-S [periplasm]. ibuprofen-S diffusion extracellular to periplasm, no gene assigned.
- L-Idonate [extracellular space] <-> L-Idonate [periplasm]. L-Idonate diffusion extracellular to periplasm, no gene assigned.
- H+ [periplasm] + L-Idonate [periplasm] <-> H+ [cytosol] + L-Idonate [cytosol]. L-idonate transport via proton symport, reversible, periplasmatic (EC 3.6.3), no gene assigned.
- L-isoleucine [extracellular space] <-> L-isoleucine [periplasm]. L-isoleucine diffusion extracellular to periplasm, no gene assigned.
- ATP [cytosol] + H2O [cytosol] + L-isoleucine [periplasm] -> ADP [cytosol] + H+ [cytosol] + L-isoleucine [cytosol] + phosphate [cytosol]. L-isoleucine transport via ABC system, periplasmatic, no gene assigned.
- H+ [periplasm] + L-isoleucine [periplasm] <-> H+ [cytosol] + L-isoleucine [cytosol]. L-isoleucine reversible transport via proton symport, periplasmatic, no gene assigned.
- Indomethacin Glucuronide [extracellular space] <-> Indomethacin Glucuronide [periplasm]. Indomethacin Glucuronide diffusion extracellular to periplasm, no gene assigned.
- H+ [periplasm] + Indomethacin Glucuronide [periplasm] -> H+ [cytosol] + Indomethacin Glucuronide [cytosol]. Glucuronate transport in via proton symport Indomethacin Glucuronide, periplasmatic, no gene assigned.
- Indomethacin [cytosol] -> Indomethacin [periplasm]. beta-glucuronidase reaction product export Indomethacin, periplasmatic, no gene assigned.
- Indomethacin [extracellular space] <-> Indomethacin [periplasm]. Indomethacin diffusion extracellular to periplasm, no gene assigned.
- indole-3-acetate [extracellular space] <-> indole-3-acetate [periplasm]. indole-3-acetate diffusion extracellular to periplasm, no gene assigned.
- H+ [periplasm] + indole-3-acetate [periplasm] <-> H+ [cytosol] + indole-3-acetate [cytosol]. Indole-3-acetate transport in via proton symport reversible, periplasmatic, no gene assigned.
- Indole [extracellular space] <-> Indole [periplasm]. Indole diffusion extracellular to periplasm, no gene assigned.
- H+ [periplasm] + Indole [periplasm] <-> H+ [cytosol] + Indole [cytosol]. Indole transport via proton symport, reversible, periplasmatic, no gene assigned.
- Inosine [extracellular space] <-> Inosine [periplasm]. Inosine diffusion extracellular to periplasm, no gene assigned.
- H+ [periplasm] + Inosine [periplasm] <-> H+ [cytosol] + Inosine [cytosol]. Inosine Transport in via Proton Symport, Reversible, periplasmatic, no gene assigned.
- Indanyl Glucuronide M1 [extracellular space] <-> Indanyl Glucuronide M1 [periplasm]. Indanyl Glucuronide M1 diffusion extracellular to periplasm, no gene assigned.
- H+ [periplasm] + Indanyl Glucuronide M1 [periplasm] -> H+ [cytosol] + Indanyl Glucuronide M1 [cytosol]. Glucuronate transport in via proton symport Indanyl Glucuronide M1, periplasmatic, no gene assigned.
- Indinavir [cytosol] -> Indinavir [periplasm]. beta-glucuronidase reaction product export Indinavir, periplasmatic, no gene assigned.
- Indinavir [extracellular space] <-> Indinavir [periplasm]. Indinavir diffusion extracellular to periplasm, no gene assigned.
- Isethionic acid [extracellular space] <-> Isethionic acid [periplasm]. Isethionic acid diffusion extracellular to periplasm, no gene assigned.
- ATP [cytosol] + H2O [cytosol] + Isethionic acid [periplasm] -> ADP [cytosol] + H+ [cytosol] + Isethionic acid [cytosol] + phosphate [cytosol]. isethionate transport via ABC system, periplasmatic, no gene assigned.
- Isoniazid [extracellular space] <-> Isoniazid [periplasm]. Isoniazid diffusion extracellular to periplasm, no gene assigned.
- Isoniazid [periplasm] <-> Isoniazid [cytosol]. Isoniazid permease, periplasmatic, no gene assigned.
- Isosorbide 5-Mononitrate 2-Beta-D-Glucuronide [extracellular space] <-> Isosorbide 5-Mononitrate 2-Beta-D-Glucuronide [periplasm]. Isosorbide 5-Mononitrate 2-Beta-D-Glucuronide diffusion extracellular to periplasm, no gene assigned.
- H+ [periplasm] + Isosorbide 5-Mononitrate 2-Beta-D-Glucuronide [periplasm] -> H+ [cytosol] + Isosorbide 5-Mononitrate 2-Beta-D-Glucuronide [cytosol]. Glucuronate transport in via proton symport Isosorbide 5-Mononitrate 2-Beta-D-Glucuronide, periplasmatic, no gene assigned.
- Isosorbide 5-Mononitrate [cytosol] -> Isosorbide 5-Mononitrate [periplasm]. beta-glucuronidase reaction product export Isosorbide 5-Mononitrate, periplasmatic, no gene assigned.
- Isosorbide 5-Mononitrate [extracellular space] <-> Isosorbide 5-Mononitrate [periplasm]. Isosorbide 5-Mononitrate  diffusion extracellular to periplasm, no gene assigned.
- Ketoprofen Glucuronide [extracellular space] <-> Ketoprofen Glucuronide [periplasm]. Ketoprofen Glucuronide diffusion extracellular to periplasm, no gene assigned.
- H+ [periplasm] + Ketoprofen Glucuronide [periplasm] -> H+ [cytosol] + Ketoprofen Glucuronide [cytosol]. Glucuronate transport in via proton symport Ketoprofen Glucuronide, periplasmatic, no gene assigned.
- Ketoprofen (2-(3-Benzoylphenyl)Propionic Acid) [cytosol] -> Ketoprofen (2-(3-Benzoylphenyl)Propionic Acid) [periplasm]. beta-glucuronidase reaction product export Ketoprofen (2-(3-Benzoylphenyl)Propionic Acid), periplasmatic, no gene assigned.
- Ketoprofen (2-(3-Benzoylphenyl)Propionic Acid) [extracellular space] <-> Ketoprofen (2-(3-Benzoylphenyl)Propionic Acid) [periplasm]. Ketoprofen (2-(3-Benzoylphenyl)Propionic Acid) diffusion extracellular to periplasm, no gene assigned.
- potassium [extracellular space] <-> potassium [periplasm]. potassium diffusion extracellular to periplasm, no gene assigned.
- potassium [periplasm] <-> potassium [cytosol]. potassium transport via uniport reversible (facilitated diffusion), periplasmatic, no gene assigned.
- H+ [periplasm] + potassium [cytosol] -> H+ [cytosol] + potassium [periplasm]. potassium proton antiporter irreversible, periplasmatic, no gene assigned.
- Lactulose [extracellular space] <-> Lactulose [periplasm]. Lactulose diffusion extracellular to periplasm, no gene assigned.
- H+ [periplasm] + Lactulose [periplasm] <-> H+ [cytosol] + Lactulose [cytosol]. Lactulose transport via proton symport, periplasmatic, no gene assigned.
- D-lactate [extracellular space] <-> D-lactate [periplasm]. D-lactate diffusion extracellular to periplasm, no gene assigned.
- H+ [periplasm] + D-lactate [periplasm] <-> H+ [cytosol] + D-lactate [cytosol]. D-Lactate Transport via Proton Symport, periplasmatic, no gene assigned.
- L-lactate [extracellular space] <-> L-lactate [periplasm]. L-lactate diffusion extracellular to periplasm, no gene assigned.
- H+ [periplasm] + L-lactate [periplasm] <-> H+ [cytosol] + L-lactate [cytosol]. L-Lactate Reversible Transport via Proton Symport, periplasmatic, no gene assigned.
- Lactose [extracellular space] <-> Lactose [periplasm]. Lactose diffusion extracellular to periplasm, no gene assigned.
- ATP [cytosol] + H2O [cytosol] + Lactose [periplasm] -> ADP [cytosol] + H+ [cytosol] + Lactose [cytosol] + phosphate [cytosol]. lactose transport via ABC system (import), periplasmatic, no gene assigned.
- H+ [periplasm] + Lactose [periplasm] <-> H+ [cytosol] + Lactose [cytosol]. Lactose transport via proton symport, periplasmatic, no gene assigned.
- L-cysteate(1-) [extracellular space] <-> L-cysteate(1-) [periplasm]. L-cysteate(1-) diffusion extracellular to periplasm, no gene assigned.
- L-cysteate(1-) [periplasm] + ATP [cytosol] + H2O [cytosol] -> L-cysteate(1-) [cytosol] + ADP [cytosol] + H+ [cytosol] + phosphate [cytosol]. L-cysteate transport via ABC system, periplasmatic, no gene assigned.
- L-leucine [extracellular space] <-> L-leucine [periplasm]. L-leucine diffusion extracellular to periplasm, no gene assigned.
- ATP [cytosol] + H2O [cytosol] + L-leucine [periplasm] -> ADP [cytosol] + H+ [cytosol] + L-leucine [cytosol] + phosphate [cytosol]. L-leucine transport via ABC system, periplasmatic, no gene assigned.
- H+ [periplasm] + L-leucine [periplasm] <-> H+ [cytosol] + L-leucine [cytosol]. L-leucine reversible transport via proton symport, periplasmatic, no gene assigned.
- Losartan-E3174/ losartan-M6 [cytosol] -> Losartan-E3174/ losartan-M6 [periplasm]. beta-glucuronidase reaction product export Losartan-E3174/ losartan-M6, periplasmatic, no gene assigned.
- Losartan-E3174/ losartan-M6 [extracellular space] <-> Losartan-E3174/ losartan-M6 [periplasm]. Losartan-E3174/ losartan-M6 diffusion extracellular to periplasm, no gene assigned.
- Losartan-N1-glucuronide [extracellular space] <-> Losartan-N1-glucuronide [periplasm]. Losartan-N1-glucuronide diffusion extracellular to periplasm, no gene assigned.
- H+ [periplasm] + Losartan-N1-glucuronide [periplasm] -> H+ [cytosol] + Losartan-N1-glucuronide [cytosol]. Glucuronate transport in via proton symport Losartan-N1-glucuronide, periplasmatic, no gene assigned.
- Losartan-M4 (glucuronide derivative) [extracellular space] <-> Losartan-M4 (glucuronide derivative) [periplasm]. Losartan-M4 (glucuronide derivative) diffusion extracellular to periplasm, no gene assigned.
- H+ [periplasm] + Losartan-M4 (glucuronide derivative) [periplasm] -> H+ [cytosol] + Losartan-M4 (glucuronide derivative) [cytosol]. Glucuronate transport in via proton symport Losartan-M4 (glucuronide derivative), periplasmatic, no gene assigned.
- Losartan-N2-glucuronide / Losartan-M7 [extracellular space] <-> Losartan-N2-glucuronide / Losartan-M7 [periplasm]. Losartan-N2-glucuronide / Losartan-M7 diffusion extracellular to periplasm, no gene assigned.
- H+ [periplasm] + Losartan-N2-glucuronide / Losartan-M7 [periplasm] -> H+ [cytosol] + Losartan-N2-glucuronide / Losartan-M7 [cytosol]. Glucuronate transport in via proton symport Losartan-N2-glucuronide / Losartan-M7, periplasmatic, no gene assigned.
- Losartan [cytosol] -> Losartan [periplasm]. beta-glucuronidase reaction product export Losartan, periplasmatic, no gene assigned.
- Losartan [extracellular space] <-> Losartan [periplasm]. Losartan diffusion extracellular to periplasm, no gene assigned.
- Maltohexaose [extracellular space] <-> Maltohexaose [periplasm]. Maltohexaose diffusion extracellular to periplasm, no gene assigned.
- ATP [cytosol] + H2O [cytosol] + Maltohexaose [periplasm] -> ADP [cytosol] + H+ [cytosol] + Maltohexaose [cytosol] + phosphate [cytosol]. maltohexaose transport via ABC system, periplasmatic, no gene assigned.
- maltotriose [extracellular space] <-> maltotriose [periplasm]. maltotriose diffusion extracellular to periplasm, no gene assigned.
- ATP [cytosol] + H2O [cytosol] + maltotriose [periplasm] -> ADP [cytosol] + H+ [cytosol] + maltotriose [cytosol] + phosphate [cytosol]. Maltotriose transport via ABC system, periplasmatic (EC 3.6.3), no gene assigned.
- Maltose [extracellular space] <-> Maltose [periplasm]. Maltose diffusion extracellular to periplasm, no gene assigned.
- ATP [cytosol] + H2O [cytosol] + Maltose [periplasm] -> ADP [cytosol] + H+ [cytosol] + Maltose [cytosol] + phosphate [cytosol]. maltose transport via ABC system, periplasmatic (EC 3.6.3.19), no gene assigned.
- Maltose [periplasm] + Phosphoenolpyruvate [cytosol] -> Maltose 6-phosphate [cytosol] + Pyruvate [cytosol]. maltose transport via PEP:Pyr PTS, periplasmatic, no gene assigned.
- L-malate [extracellular space] <-> L-malate [periplasm]. (S)-malate(2-) diffusion extracellular to periplasm, no gene assigned.
- 2 H+ [periplasm] + L-malate [periplasm] -> 2 H+ [cytosol] + L-malate [cytosol]. Malate transport via proton symport (2 H), periplasmatic, no gene assigned.
- D-Mannose 6-phosphate [extracellular space] <-> D-Mannose 6-phosphate [periplasm]. D-Mannose 6-phosphate diffusion extracellular to periplasm, no gene assigned.
- D-Mannose 6-phosphate [periplasm] + 2 phosphate [cytosol] -> D-Mannose 6-phosphate [cytosol] + 2 phosphate [periplasm]. Mannose-6-phosphate transport via phosphate antiport, periplasmatic, no gene assigned.
- mannotriose (beta-1,4) [extracellular space] <-> mannotriose (beta-1,4) [periplasm]. mannotriose (beta-1,4) diffusion extracellular to periplasm, no gene assigned.
- ATP [cytosol] + H2O [cytosol] + mannotriose (beta-1,4) [periplasm] -> ADP [cytosol] + H+ [cytosol] + mannotriose (beta-1,4) [cytosol] + phosphate [cytosol]. mannotriose transport via ABC transporter, periplasmatic, no gene assigned.
- D-Mannose [extracellular space] <-> D-Mannose [periplasm]. D-Mannose diffusion extracellular to periplasm, no gene assigned.
- ATP [cytosol] + H2O [cytosol] + D-Mannose [periplasm] -> ADP [cytosol] + H+ [cytosol] + D-Mannose [cytosol] + phosphate [cytosol]. mannose transport via ABC transporter, periplasmatic, no gene assigned.
- D-Mannose [periplasm] + Phosphoenolpyruvate [cytosol] -> D-Mannose 6-phosphate [cytosol] + Pyruvate [cytosol]. D-mannose transport via PEP:Pyr PTS, periplasmatic, no gene assigned.
- Midazolam-Glucuronide [extracellular space] <-> Midazolam-Glucuronide [periplasm]. Midazolam-Glucuronide diffusion extracellular to periplasm, no gene assigned.
- H+ [periplasm] + Midazolam-Glucuronide [periplasm] -> H+ [cytosol] + Midazolam-Glucuronide [cytosol]. Glucuronate transport in via proton symport Midazolam-glucuronide, periplasmatic, no gene assigned.
- Midazolam Glucuronide [extracellular space] <-> Midazolam Glucuronide [periplasm]. Midazolam Glucuronide diffusion extracellular to periplasm, no gene assigned.
- H+ [periplasm] + Midazolam Glucuronide [periplasm] -> H+ [cytosol] + Midazolam Glucuronide [cytosol]. Glucuronate transport in via proton symport Midazolam Glucuronide, periplasmatic, no gene assigned.
- Midazolam [cytosol] -> Midazolam [periplasm]. beta-glucuronidase reaction product export Midazolam, periplasmatic, no gene assigned.
- Midazolam [extracellular space] <-> Midazolam [periplasm]. Midazolam diffusion extracellular to periplasm, no gene assigned.
- methanol [extracellular space] <-> methanol [periplasm]. methanol diffusion extracellular to periplasm, no gene assigned.
- methanol [periplasm] <-> methanol [cytosol]. Methanol Diffusion, periplasmatic, no gene assigned.
- L-methionyl-L-alanine [extracellular space] <-> L-methionyl-L-alanine [periplasm]. L-methionyl-L-alanine diffusion extracellular to periplasm, no gene assigned.
- ATP [cytosol] + H2O [cytosol] + L-methionyl-L-alanine [periplasm] -> ADP [cytosol] + H+ [cytosol] + L-methionyl-L-alanine [cytosol] + phosphate [cytosol]. L-methionyl-L-alanine transport via ABC system, periplasmatic, no gene assigned.
- L-methionine-R-sulfoxide [extracellular space] <-> L-methionine-R-sulfoxide [periplasm]. L-methionine-R-sulfoxide diffusion extracellular to periplasm, no gene assigned.
- ATP [cytosol] + H2O [cytosol] + L-methionine-R-sulfoxide [periplasm] -> ADP [cytosol] + H+ [cytosol] + L-methionine-R-sulfoxide [cytosol] + phosphate [cytosol]. L-methionine R-oxide transport via ABC system, periplasmatic, no gene assigned.
- L-Methionine Sulfoxide [extracellular space] <-> L-Methionine Sulfoxide [periplasm]. L-Methionine Sulfoxide diffusion extracellular to periplasm, no gene assigned.
- ATP [cytosol] + H2O [cytosol] + L-Methionine Sulfoxide [periplasm] -> ADP [cytosol] + H+ [cytosol] + L-Methionine Sulfoxide [cytosol] + phosphate [cytosol]. L-methionine S-oxide transport via ABC system, periplasmatic, no gene assigned.
- D-Methionine [extracellular space] <-> D-Methionine [periplasm]. D-Methionine diffusion extracellular to periplasm, no gene assigned.
- ATP [cytosol] + H2O [cytosol] + D-Methionine [periplasm] -> ADP [cytosol] + H+ [cytosol] + D-Methionine [cytosol] + phosphate [cytosol]. D-methionine transport via ABC system, periplasmatic, no gene assigned.
- L-methionine [extracellular space] <-> L-methionine [periplasm]. L-methionine diffusion extracellular to periplasm, no gene assigned.
- ATP [cytosol] + H2O [cytosol] + L-methionine [periplasm] -> ADP [cytosol] + H+ [cytosol] + L-methionine [cytosol] + phosphate [cytosol]. L-methionine transport via ABC system, periplasmatic, no gene assigned.
- magnesium [extracellular space] <-> magnesium [periplasm]. magnesium diffusion extracellular to periplasm, no gene assigned.
- ATP [cytosol] + H2O [cytosol] + magnesium [periplasm] -> ADP [cytosol] + H+ [cytosol] + magnesium [cytosol] + phosphate [cytosol]. magnesium transport via ABC system, periplasmatic, no gene assigned.
- magnesium [cytosol] <-> magnesium [periplasm]. magnesium transport in/out via permease (no H+), periplasmatic, no gene assigned.
- Misonidazole Glucuronide [extracellular space] <-> Misonidazole Glucuronide [periplasm]. Misonidazole Glucuronide diffusion extracellular to periplasm, no gene assigned.
- H+ [periplasm] + Misonidazole Glucuronide [periplasm] -> H+ [cytosol] + Misonidazole Glucuronide [cytosol]. Glucuronate transport in via proton symport Misonidazole Glucuronide, periplasmatic, no gene assigned.
- Misonidazole [cytosol] -> Misonidazole [periplasm]. beta-glucuronidase reaction product export Misonidazole, periplasmatic, no gene assigned.
- Misonidazole [extracellular space] <-> Misonidazole [periplasm]. Misonidazole diffusion extracellular to periplasm, no gene assigned.
- Menaquinone 8 [cytosol] <-> Menaquinone 8 [periplasm]. Menaquinone Secretion/ Uptake (Menaquinone 8), periplasmatic, no gene assigned.